Cofactor biosynthesis: Vitamin B6 in Synechococcus elongatus PCC 7942 = FACHB-805
Subsystem of synechococcus_standard (Robaina/cgem_galapagos), a genome-scale metabolic model of Synechococcus elongatus PCC 7942 = FACHB-805. It holds 3 reactions and 1 gene.
The model file names no subsystems; reactions are grouped by the subsystem or pathway that their identifiers have in BiGG, VMH, KEGG or MetaCyc, so a group may be only a fragment of its pathway.

1. 4-hydroxythreonine-4-phosphate dehydrogenase (HTHRPDH)
   NAD+ + O-Phospho-4-hydroxy-L-threonine -> 2-Amino-3-oxo-4-phosphonooxybutyrate + H+ + NADH  (cytosol)
   Genes: None

2. 2-Amino-3-oxo-4-phosphonooxybutyrate decarboxylation (spontaneous) (AOXPBDC)
   2-Amino-3-oxo-4-phosphonooxybutyrate + H+ -> 3-Amino-2-oxopropyl phosphate + CO2  (cytosol)

3. Pyridoxine 5'-phosphate synthase (PDX5PS2)
   3-Amino-2-oxopropyl phosphate + 1-Deoxy-D-xylulose 5-phosphate <-> 2 H2O + H+ + Pyridoxine phosphate + Orthophosphate  (cytosol)
   Genes: None